Phosphatidylethanolamine Biosynthesis PE(22:0/18:1(9Z)) (SMP0167024, PW168693)

Organism: Rattus norvegicus
Category: Metabolite Pathway / Metabolic
Propagated by homology from SMP0015642

Reactions among these elements
1. Ethanolamine + Adenosine triphosphate => O-Phosphoethanolamine + Adenosine diphosphate + Hydrogen Ion; catalyst: Choline/ethanolamine kinase (Chka)
2. CDP-ethanolamine + DG(22:0/18:1(9Z)/0:0) => Cytidine monophosphate + PE(22:0/18:1(9Z)); catalyst: Choline/ethanolaminephosphotransferase
3. PC(22:0/18:1(9Z)) + L-Serine => Choline + PS(22:0/18:1(9Z)); catalyst: Phosphatidylserine synthase
4. PS(22:0/18:1(9Z)) => PE(22:0/18:1(9Z)) + Carbon dioxide; catalyst: Phosphatidylserine decarboxylase

Proteins
Choline/ethanolamine kinase; Choline-phosphate cytidylyltransferase B; PhosphatidylSerine SYnthase; Choline/EthanolaminePhosphoTransferase

Genes in the diagram
Etnk2, Pcyt1b, Ptdss1, Pisd, Selenoi

Metabolites
Adenosine diphosphate; Adenosine triphosphate; Carbon dioxide; CDP-ethanolamine; Choline; Cytidine monophosphate; Cytidine triphosphate; DG(22:0/18:1(9Z)/0:0); Ethanolamine; Hydrogen Ion; L-Serine; O-Phosphoethanolamine; PC(22:0/18:1(9Z)); PE(22:0/18:1(9Z)); Phosphatidylcholine; PS(22:0/18:1(9Z)); Pyrophosphate

Summary
Phosphatidylethanolamines (PE) are a class of phospholipids that incorporate a phosphoric acid headgroup into a diacylglycerol backbone. They are the second most abundant phospholipid in eukaryotic cell membranes, and contrary to phosphatidylcholine, it is concentrated with phosphatidylserine in the cell membrane's inner leaflet. In Homo sapiens, there exist two phosphatidylethanolamine biosynthesis pathways. In the visualization, all enzymes that are dark green in colour are membrane-localized. The first pathway synthesizes phosphatidylethanolamine from ethanolamine via the Kennedy pathway. First, the cytosol-localized enzyme choline/ethanolamine kinase catalyzes the conversion of choline into phosphocholine. Second, choline-phosphate cytidylyltransferase, localized to the endoplasmic reticulum membrane, catalyzes the conversion of phosphocholine to CDP-choline. Last, choline/ethanolaminephosphotransferase catalyzes phosphatidylcholine biosynthesis from CDP-choline. It requires either magnesium or manganese ions as cofactors. Phosphatidylethanolamine is also synthesized from phosphatidylserine at the mitochondrial inner membrane by phosphatidylserine decarboxylase. Phosphatidylserine, itself, is synthesized using a base-exchange reaction with phosphatidylcholine. This reaction is catalyzed by phosphatidylserine synthase which is located in the endoplasmic reticulum membrane.

References
PMID 15057822, PMID 15632090, PMID 22673903